One subsystem of Lactobacillus plantarum strain Nizo2830 (Tjmoutinho/Lactobacillus), a genome-scale metabolic model of Lactiplantibacillus plantarum: 8 reactions and 9 genes.
The model file names no subsystems; reactions are grouped by the subsystem or pathway that their identifiers have in BiGG, VMH, KEGG or MetaCyc, so a group may be only a fragment of its pathway.

- H2O + Nicotinamide -> NH3 + Niacin in the cytosol. Nicotinamide amidohydrolase (EC 3.5.1.19, 3.5.1.4), encoded by 1590_._213_._peg_._1065.
- PPi + Nicotinate ribonucleotide <-> PRPP + Niacin in the cytosol. Nicotinate D-ribonucleotide:diphosphate phosphoribosyltransferase (EC 2.4.2.11), encoded by 1590_._213_._peg_._3048 or 1590_._213_._peg_._933.
- H+ + PRPP + Quinolinate -> CO2 + PPi + Nicotinate ribonucleotide in the cytosol. Nicotinate-nucleotide:pyrophosphate phosphoribosyltransferase (carboxylating) (EC 2.4.2.19), encoded by 1590_._213_._peg_._1602.
- ATP + Nicotinate ribonucleotide <-> PPi + Deamido-NAD in the cytosol. ATP:nicotinamide-nucleotide adenylyltransferase (EC 2.7.7.1, 2.7.7.18), encoded by 1590_._213_._peg_._173 or 1590_._213_._peg_._173.
- ATP + NH3 + Deamido-NAD -> NAD + PPi + AMP + 2 H+ in the cytosol. deamido-NAD+:ammonia ligase (AMP-forming) (EC 6.3.1.5, 6.3.5.1), encoded by 1590_._213_._peg_._3049.
- ATP + N-Ribosylnicotinamide <-> ADP + H+ + Nicotinamide ribonucleotide in the cytosol. ATP:N-ribosylnicotinamide 5'-phosphotransferase (EC 2.7.1.22), encoded by 1590_._213_._peg_._1366 or 1590_._213_._peg_._2671.
- ATP + Nicotinamide ribonucleotide <-> NAD + PPi in the cytosol. ATP:nicotinamide-nucleotide adenylyltransferase (EC 2.7.7.1, 2.7.7.18), encoded by 1590_._213_._peg_._173.
- ATP + NAD <-> NADP + ADP + H+ in the cytosol. ATP:NAD+ 2'-phosphotransferase (EC 2.7.1.23), encoded by 1590_._213_._peg_._2838.

Subsystem: Nicotinate and nicotinamide metabolism